Aminobenzoate degradation in Salmonella enterica subsp enterica serovar Agona str 58 E 08
Subsystem of AGORA2 Salmonella enterica subsp enterica serovar Agona str 58 E 08, a genome-scale metabolic model of Salmonella enterica subsp enterica serovar Agona str 58 E 08, version 2.01. It holds 9 reactions and 11 genes.

1. 4 hydroxybenzoate carboxy lyase phenol forming (4HBZCL)
   4-hydroxybenzoate + H+ ⇌ CO2 + Phenol  (cytosol)
   Genes: SA58_RS13080

2. Aryl dialkyl phosphate hydrolase (ADAPH)
   Aryl dialkyl phosphate + H2O ⇌ Dialkyl phosphate + H+ + Phenol  (cytosol)
   Genes: SA58_RS10515 or WP_001079739.1

3. 4-Nitrophenyl phosphate phosphohydrolase (4NTPPH2), EC 3.1.3.1, 3.1.3.2, 3.1.3.41
   4-nitrophenyl phosphate(2-) + H2O → H+ + phosphate + 4-Hydroxynitrobenzene, p-Nitrophenol  (cytosol)
   Genes: WP_000217910.1 or WP_000985574.1

4. ATP:anthranilate N-adenylyltransferase (AAT)
   anthranilate + ATP ⇌ N-Adenylylanthranilate + Diphosphate  (cytosol)
   Genes: SA58_RS25525

5. 4-aminobenzoate,NADPH:oxygen oxidoreductase (1-hydroxylating, decarboxylating) (ABZOOR)
   4-Aminobenzoate + 2 H+ + NADPH + O2 → 4-Aminophenol + CO2 + H2O + NADP+  (cytosol)
   Genes: SA58_RS21220

6. 4-aminobenzoate,NADH:oxygen oxidoreductase (1-hydroxylating, decarboxylating) (ABZOR)
   4-Aminobenzoate + 2 H+ + NADH + O2 → 4-Aminophenol + CO2 + H2O + NAD+  (cytosol)
   Genes: SA58_RS21220

7. Acylamide aminohydrolase (BZAMAH), EC 3.5.1.4
   Benzamide + H2O → benzoate + Ammonium  (cytosol)
   Genes: SA58_RS26495

8. Dihydrophloroglucinol hydrolase (DHPGH)
   Dihydrophloroglucinol + H2O ⇌ 3-Hydroxy-5-oxohexanoate + H+  (cytosol)
   Genes: WP_001098923.1 or SA58_RS23355

9. Mandelonitrile benzaldehyde-lyase (MNBZALDL)
   Benzaldehyde cyanohydrin ⇌ Benzaldehyde + hydrogen cyanide  (cytosol)
   Genes: WP_001186148.1